Pentose phosphate pathway in Anaerococcus mediterraneensis
Subsystem of 1870984.4 (emmamglass/ProbioticsAndWomensHealth), a genome-scale metabolic model of Anaerococcus mediterraneensis. It holds 14 reactions and 20 genes.
The model file names no subsystems; reactions are grouped by the subsystem or pathway that their identifiers have in BiGG, VMH, KEGG or MetaCyc, so a group may be only a fragment of its pathway.
Identifiers like caer:CSV91_07250 are KEGG genes, often of other species, which seem to stand in for this genome's matching genes.

reaction | equation | compartment | EC | gene rule | PMID
rxn27876_c: ATP:(R)-glycerate 2-phosphotransferase | Glycerate + ATP ⇌ 2-Phospho-D-glycerate + ADP + H+ | cytosol | 2.7.1.-, 2.7.1.165, 2.7.1.31 | caer:CSV91_07250 or apr:Apre_0055 | -
rxn38009_c: Phosphogluconate Dehydrogenase (Decarboxylating) | 6-Phospho-D-gluconate + NADP ⇌ CO2 + D-Ribulose5-phosphate + NADPH | cytosol | 1.1.1.351, 1.1.1.44 | aun:AWM73_02935 | -
rxn38284_c: 5-phosphoribose isomerase | ribose-5-phosphate ⇌ D-Ribulose5-phosphate | cytosol | 5.3.1.6 | twi:Thewi_0157 or apr:Apre_0972 | -
rxn28146_c: Erythrose-4-Phosphate Epimerase | D-Ribulose5-phosphate ⇌ D-Xylulose5-phosphate | cytosol | 5.1.3.1 | apr:Apre_0669 or crn:CAR_c14930 | -
rxn34273_c: Transketolase | D-Xylulose5-phosphate + alpha-D-Ribose 5-phosphate ⇌ Glyceraldehyde3-phosphate + Sedoheptulose7-phosphate | cytosol | 2.2.1.1 | apr:Apre_1616 | -
rxn33318_c: Transaldolase | Glyceraldehyde3-phosphate + Sedoheptulose7-phosphate ⇌ D-Erythrose4-phosphate + D-fructose-6-phosphate | cytosol | 2.2.1.2 | aun:AWM73_08320 | -
rxn27536_c: D-Fructose 6-phosphate:D-glyceraldehyde-3-phosphate glycolaldehyde transferase | D-Xylulose5-phosphate + D-Erythrose4-phosphate ⇌ Glyceraldehyde3-phosphate + 6-O-phosphonato-beta-D-fructofuranose | cytosol | 2.2.1.1 | apr:Apre_1616 | -
rxn00784_c: 2-Deoxy-D-Ribose-5-Phosphate Acetaldehyde-Lyase (D-Glyceraldehyde-3-Phosphate-Forming) | deoxyribose-5-phosphate ⇌ Acetaldehyde + Glyceraldehyde3-phosphate | cytosol | 4.1.2.4 | apr:Apre_1538 | -
rxn03884_c: 2-Dehydro-3-Deoxy-D-Gluconate-6-Phosphate D-Glyceraldehyde-3-Phosphate-Lyase | 2-Keto-3-deoxy-6-phosphogluconate ⇌ Pyruvate + Glyceraldehyde3-phosphate | cytosol | 4.1.2.-, 4.1.2.14 | rto:RTO_10960 | -
rxn33469_c: Ribokinase | D-Ribose + ATP ⇌ ADP + H+ + ribose-5-phosphate | cytosol | 2.7.1.15 | thq:T2812B_09120 or efe:EFER_0074 or fpl:Ferp_1052 or mbj:KQ51_01759 or aun:AWM73_08355 or sof:NCTC11214_03602 | -
rxn38273_c: 5-phosphoribose pyrophosphorylase | ATP + ribose-5-phosphate ⇌ AMP + H+ + PRPP | cytosol | 2.7.6.1 | apr:Apre_0969 | -
rxn01987_c: Deoxyribokinase | deoxyribose-5-phosphate + ADP + H+ ⇌ Thyminose + ATP | cytosol | 2.7.1.15 | thq:T2812B_09120 or efe:EFER_0074 or fpl:Ferp_1052 or mbj:KQ51_01759 or aun:AWM73_08355 or sof:NCTC11214_03602 | -
rxn34262_c: Phosphoglucomutase | Ribose 1-phosphate ⇌ alpha-D-Ribose 5-phosphate | cytosol | 5.4.2.2, 5.4.2.7 | sll:SLITO_v1c08020 | -
rxn15220_c: ATP:2-dehydro-3-deoxy-D-gluconate 6-phosphotransferase | ATP + 2-keto-3-deoxygluconate ⇌ 2-Dehydro-3-deoxy-D-galactonate 6-phosphate + ADP + H+ | cytosol | 2.7.1.45 | llp:GH975_03455 | -